Alternate Carbon and Nitrogen source, D Amino acids Metabolism in an organism or community that the file does not name
Subsystem of modelGb1_bin43 (Angione-Lab/XTREAM-WP2-metabolic-modelling), a genome-scale metabolic model of an organism or community that the file does not name. It holds 3 reactions.
The model file names no subsystems; reactions are grouped by the subsystem or pathway that their identifiers have in BiGG, VMH, KEGG or MetaCyc, so a group may be only a fragment of its pathway.

reaction | equation | compartment | EC | gene rule | PMID
1P2CBXLR: Delta1 piperideine 2 carboxylate reductase | 1-Pyrroline-2-carboxylate + 2 H+ + Nicotinamide adenine dinucleotide phosphate - reduced => Nicotinamide adenine dinucleotide phosphate + L-Proline | cytosol | - | - | -
DAAD4: D Amino acid dehydrogenase  D met | Flavin adenine dinucleotide oxidized + H2O + D-Methionine => 2-keto-4-methylthiobutyrate + Flavin adenine dinucleotide reduced + Ammonium | cytosol | - | - | -
DAAD5: D Amino acid dehydrogenase  orn D | Flavin adenine dinucleotide oxidized + H2O + D-Ornithine => 5-Amino-2-oxopentanoate + Flavin adenine dinucleotide reduced + Ammonium | cytosol | - | - | -